agita_genomic (mishakula-group/Dechloromonas_agitata_GSM): PWY-8411
Organism: an organism or community that the file does not name
9 reactions and 1 gene.

1. Phosphatidylcholine 2-acylhydrolase, EC 3.1.1.4
   H2O-c0 + Lecithin-c0 ⇌ H+-c0 + Carboxylic acid-c0 + 2-Lysolecithin  (cytosol)
   Genes: NZ_KI912532_1_2505450_2504419

2. Plasmenylethanolamine 2-acylhydrolase, EC 3.1.1.4
   H2O-c0 + Plasmenylethanolamine ⇌ H+-c0 + Carboxylic acid-c0 + 1-Alkenylglycerophosphoethanolamine  (cytosol)
   Genes: NZ_KI912532_1_2505450_2504419

3. Plasmanylcholine 2-acylhydrolase, EC 3.1.1.4
   H2O-c0 + 1-Radyl-2-acyl-sn-glycero-3-phosphocholine ⇌ H+-c0 + Carboxylic acid-c0 + 1-Alkyl-sn-glycero-3-phosphocholine-c0  (cytosol)
   Genes: NZ_KI912532_1_2505450_2504419

4. Plasmenylcholine 2-acylhydrolase, EC 3.1.1.4
   H2O-c0 + Plasmenylcholine ⇌ H+-c0 + Carboxylic acid-c0 + 1-Alkenylglycerophosphocholine  (cytosol)
   Genes: NZ_KI912532_1_2505450_2504419

5. Plasmenylcholine 2-acylhydrolase, EC 3.1.1.4
   H2O-c0 + Plasmenylcholine ⇌ H+-c0 + Alkanate + 1-Alkenylglycerophosphocholine  (cytosol)
   Genes: NZ_KI912532_1_2505450_2504419

6. Phospholipase A2 (phosphatidate, n-C14:0) (periplasm), EC 3.1.1.4
   H2O-c0 + 1,2-ditetradecanoyl-sn-glycerol 3-phosphate-c0 → 2 H+-c0 + Myristic acid + 1-tetradecanoyl-sn-glycerol 3-phosphate-c0  (cytosol)
   Genes: NZ_KI912532_1_2505450_2504419

7. Phospholipase A2 (phosphatidate, n-C18:0) (periplasm), EC 3.1.1.4
   H2O-c0 + 1,2-dioctadecanoyl-sn-glycerol 3-phosphate-c0 → 2 H+-c0 + ocdca-c0 + 1-octadecanoyl-sn-glycerol 3-phosphate-c0  (cytosol)
   Genes: NZ_KI912532_1_2505450_2504419

8. Phospholipase A2 (phosphatidylglycerol, n-C12:0) (periplasm), EC 3.1.1.4
   H2O-c0 + Phosphatidylglycerol didodecanoyl → H+-c0 + ddca + 1-Acyl-sn-glycero-3-phosphoglycerol dodecanoyl  (cytosol)
   Genes: NZ_KI912532_1_2505450_2504419

9. Phospholipase A2 (phosphatidylglycerol, n-C14:0) (periplasm), EC 3.1.1.4
   H2O-c0 + Phosphatidylglycerol ditetradecanoyl → H+-c0 + Myristic acid + 1-Acyl-sn-glycero-3-phosphoglycerol tetradecanoyl  (cytosol)
   Genes: NZ_KI912532_1_2505450_2504419